One subsystem of BC (cumbof/muODE), a genome-scale metabolic model of an organism or community that the file does not name: 5 reactions and 3 genes.

- 3 H2O + GTP -> 3 H+ + PPi + Formate + 2,5-Diamino-6-(5'-phosphoribosylamino)-4-pyrimidineone in the cytosol. GTP 7,8-8,9-dihydrolase (diphosphate-forming) (EC 3.5.4.25), encoded by CP022412_2_171. KEGG R00425; MetaNetX MNXR100455.
- H+ + H2O + 2,5-Diamino-6-(5'-phosphoribosylamino)-4-pyrimidineone -> NH3 + 5-Amino-6--5-phosphoribosylaminouracil in the cytosol. 2,5-Diamino-6-hydroxy-4-(5-phosphoribosylamino)-pyrimidine 2-aminohydrolase (EC 3.5.4.26), encoded by CP022412_2_1080. KEGG R03459; MetaNetX MNXR97435.
- NADP + 5-Amino-6--5-phosphoribitylaminouracil <-> H+ + NADPH + 5-Amino-6--5-phosphoribosylaminouracil in the cytosol. 5-amino-6-(5-phosphoribitylamino)uracil:NADP+ 1'-oxidoreductase (EC 1.1.1.193), encoded by CP022412_2_1080. KEGG R03458; MetaNetX MNXR95898.
- H+ + H2O + 2,5-diamino-6-ribitylamino-4(3H)-pyrimidinone 5'-phosphate -> NH3 + 5-Amino-6--5-phosphoribitylaminouracil in the cytosol. 2,5-diamino-6-ribitylamino-4(3H)-pyrimidinone 5'-phosphate deaminase (EC 3.5.4.26), encoded by CP022412_2_1080. KEGG R09377; MetaNetX MNXR112805.
- H2O + 5-Amino-6--5-phosphoribitylaminouracil -> Phosphate + 4--1-D-Ribitylamino-5-aminouracil in the cytosol. pyrimidine phosphatase (EC 3.1.3.104), encoded by CP022412_2_2752. KEGG R07280; MetaNetX MNXR96145.

Genes: CP022412_2_171, CP022412_2_1080, CP022412_2_2752

Subsystem: toxoflavin biosynthesis